Organism: Mus musculus
Category: Metabolic
Propagated by homology from PW040910

Summary:
A triglyceride (TG, triacylglycerol, TAG, or triacylglyceride) is an ester derived from glycerol and three fatty acids. Triglycerides are the main constituents of body fat in humans and other animals, as well as vegetable fat. They are also present in the blood to enable the bidirectional transference of adipose fat and blood glucose from the liver, and are a major component of human skin oils (Wikipedia). De novo biosynthesis of triglycerides is also known as the phosphatidic acid pathway, and it is mainly associated with the liver and adipose tissue. All membrane-localized enzymes are coloured dark green in the image. First, dihydroxyacetone phosphate (or glycerone phosphate) from glycolysis is used by the cytosolic enzyme glycerol-3-phosphate dehydrogenase [NAD(+)] to synthesize sn-glycerol 3-phosphate. Second, the mitochondrial outer membrane enzyme glycerol-3-phosphate acyltransferase esterifies an acyl-group to the sn-1 position of sn-glycerol 3-phosphate to form 1-acyl-sn-glycerol 3-phosphate (lysophosphatidic acid or LPA). The next three steps are localized to the endoplasmic reticulum membrane. The enzyme 1-acyl-sn-glycerol-3-phosphate acyltransferase converts LPA into phosphatidic acid (1,2-diacyl-sn-glycerol 3-phosphate) by esterifying an acyl-group to the sn-2 position of the glycerol backbone. Next, magnesium-dependent phosphatidate phosphatase catalyzes the conversion of phosphatidic acid into diacylglycerol. Last, the enzyme diacylglycerol O-acyltransferase synthesizes triacylglycerol from diacylglycerol and a fatty acyl-CoA.

Reactions:
1. NADH + Dihydroxyacetone phosphate + Hydrogen Ion => NAD + Glycerol 3-phosphate; catalyst: Glycerol-3-phosphate dehydrogenase [NAD(+)], cytoplasmic (Gpd1)
2. Isoeicosanoyl-CoA + Glycerol 3-phosphate => Coenzyme A + LPA(i-20:0/0:0); catalyst: Glycerol-3-phosphate acyltransferase 1, mitochondrial (Gpam)
3. Transport: LPA(i-20:0/0:0) [Mitochondrial Outer Membrane] => LPA(i-20:0/0:0) [Endoplasmic Reticulum Membrane]
4. LPA(i-20:0/0:0) + Palmityl-CoA => Coenzyme A + PA(i-20:0/16:0); catalyst: 1-acyl-sn-glycerol-3-phosphate acyltransferase beta (Agpat2)
5. PA(i-20:0/16:0) + Water => DG(i-20:0/16:0/0:0) + Phosphate; catalyst: Phosphatidate phosphatase LPIN1 (Lpin1)
6. Isooctadecanoyl-CoA + DG(i-20:0/16:0/0:0) => Coenzyme A + TG(i-20:0/16:0/i-18:0); catalyst: Diacylglycerol O-acyltransferase 1 (Dgat1)

Linked pathways:
Glycolysis via Dihydroxyacetone phosphate

Proteins:
Diacylglycerol O-acyltransferase 1 (Dgat1, Q9Z2A7); Glycerol-3-phosphate acyltransferase 1, mitochondrial (Gpam, Q61586); Phosphatidate phosphatase LPIN1 (Lpin1, Q91ZP3); 1-acyl-sn-glycerol-3-phosphate acyltransferase beta (Agpat2, Q8K3K7); Glycerol-3-phosphate dehydrogenase [NAD(+)], cytoplasmic (Gpd1, P13707)

Metabolites:
Coenzyme A; DG(i-20:0/16:0/0:0); Dihydroxyacetone phosphate; Glycerol 3-phosphate; Hydrogen Ion; Isoeicosanoyl-CoA; Isooctadecanoyl-CoA; LPA(i-20:0/0:0); NAD; NADH; PA(i-20:0/16:0); Palmityl-CoA; Phosphate; TG(i-20:0/16:0/i-18:0); Water

References:
PMID 8944226

Pathway: De Novo Triacylglycerol Biosynthesis TG(i-20:0/16:0/i-18:0) (SMP0103792, PW104832)